Gut microbiome atlas model msp_0854: Peptidoglycan biosynthesis
Organism: [Clostridium] sp. CAG:349 (metagenomic species pangenome msp_0854)
9 reactions.
The model file names no subsystems; reactions are grouped by the subsystem or pathway that their identifiers have in BiGG, VMH, KEGG or MetaCyc, so a group may be only a fragment of its pathway.

1. UDP-N-acetylmuramoyl-L-alanyl-D-glutamyl-L-lysine:alanyl-D-alanine (rxn03140), EC 6.3.2.10
   ATP + Ala-Ala + UDP-N-acetylmuramoyl-L-alanyl-D-glutamyl-L-lysine → ADP + Phosphate + H+ + UDP-N-acetylmuramoyl-L-alanyl-D-glutamyl-L-lysyl-D-alanyl-D-alanine  (cytosol)

2. UDP-N-acetylmuramoyl-L-alanyl-D-glutamyl-L-lysine:alanyl-D-alanine (rxn03141), EC 6.3.2.10
   ATP + Ala-Ala + UDP-N-acetylmuramoyl-L-alanyl-gamma-D-glutamyl-L-lysine → ADP + Phosphate + H+ + UDPMurAc(oyl-L-Ala-D-gamma-Glu-L-Lys-D-Ala-D-Ala)  (cytosol)

3. UDPMurAc(oyl-L-Ala-D-gamma-Glu-L-Lys-D-Ala-D-Ala):undecaprenyl- (rxn03903), EC 2.7.8.13
   Undecaprenylphosphate + UDPMurAc(oyl-L-Ala-D-gamma-Glu-L-Lys-D-Ala-D-Ala) ⇌ UMP + MurAc(oyl-L-Ala-D-gamma-Glu-L-Lys-D-Ala-D-Ala)-diphospho- undecaprenol  (cytosol)

4. UDPMurAc(oyl-L-Ala-D-gamma-Glu-L-Lys-D-Ala-D-Ala):undecaprenyl- (rxn03904), EC 2.7.8.13
   Undecaprenylphosphate + UDP-N-acetylmuramoyl-L-alanyl-D-glutamyl-6-carboxy-L-lysyl-D-alanyl- D-alanine ⇌ UMP + Undecaprenyl-diphospho-N-acetylmuramoyl-L-alanyl-D-glutamyl-meso-2-6-diaminopimeloyl-D-alanyl-D-alanine  (cytosol)

5. UDP-N-acetylglucosamine-N-acetylmuramyl-(pentapeptide)pyrophosphoryl-undecaprenol N-acetylglucosamine transferase (rxn03408), EC 2.4.1.227
   UDP-N-acetylglucosamine + Undecaprenyl-diphospho-N-acetylmuramoyl-L-alanyl-D-glutamyl-meso-2-6-diaminopimeloyl-D-alanyl-D-alanine ⇌ UDP + Undecaprenyl-diphospho-N-acetylmuramoyl--N-acetylglucosamine-L-ala-D-glu-meso-2-6-diaminopimeloyl-D-ala-D-ala  (cytosol)

6. UDP-N-acetylglucosamine-N-acetylmuramyl-(pentapeptide)pyrophosphoryl-undecaprenol N-acetylglucosamine transferase (rxn03933), EC 2.4.1.227
   UDP-N-acetylglucosamine + MurAc(oyl-L-Ala-D-gamma-Glu-L-Lys-D-Ala-D-Ala)-diphospho- undecaprenol ⇌ UDP + Undecaprenyl-diphospho-N-acetylmuramoyl-(N-acetylglucosamine)-L-alanyl-gamma-D-glutamyl-L-lysyl-D-alanyl-D-alanine  (cytosol)

7. Undecaprenyl-diphospho-N-acetylmuramoyl-(N-acetylglucosamine)- (rxn03407), EC 6.3.1.2
   ATP + NH3 + Undecaprenyl-diphospho-N-acetylmuramoyl-(N-acetylglucosamine)-L-alanyl-gamma-D-glutamyl-L-lysyl-D-alanyl-D-alanine → ADP + Phosphate + H+ + Undecaprenyl-diphospho-N-acetylmuramoyl-(N-acetylglucosamine)-L-alanyl-D-isoglutaminyl-L-lysyl-D-alanyl-D-alanine  (cytosol)

8. ATP:undecaprenol phosphotransferase (rxn03900), EC 2.7.1.66
   ATP + Undecaprenol → ADP + Undecaprenylphosphate  (cytosol)

9. Undecaprenyl-diphosphate phosphohydrolase (rxn03901), EC 3.6.1.27
   H2O + Bactoprenyl diphosphate → Phosphate + H+ + Undecaprenylphosphate  (cytosol)